KBase model GCF_000736415.1: Folate biosynthesis
Organism: Campylobacter iguaniorum
15 reactions and 10 genes.
The model file names no subsystems; reactions are grouped by the subsystem or pathway that their identifiers have in BiGG, VMH, KEGG or MetaCyc, so a group may be only a fragment of its pathway.

- NADH + H+ + Dihydrobiopterin <=> NAD + Tetrahydrobiopterin in the cytosol. 5,6,7,8-tetrahydrobiopterin:NAD+ oxidoreductase (EC 1.5.1.34, 1.6.99.7), encoded by CIG1485E_RS01775 and CIG1485E_RS08510.
- NADPH + H+ + Dihydrobiopterin <=> NADP + Tetrahydrobiopterin in the cytosol. 5,6,7,8-tetrahydrobiopterin:NADP+ oxidoreductase (EC 1.5.1.34), encoded by CIG1485E_RS01775 and CIG1485E_RS08510.
- L-Glutamine + Chorismate <=> L-Glutamate + ADC in the cytosol. chorismate:L-glutamine aminotransferase (EC 2.6.1.85), encoded by CIG1485E_RS01830 or CIG1485E_RS05740.
- ATP + L-Glutamate + Dihydropteroate => ADP + Phosphate + H+ + Dihydrofolate in the cytosol. 7,8-dihydropteroate:L-glutamate ligase (ADP-forming) (EC 6.3.2.12, 6.3.2.17), encoded by CIG1485E_RS03940.
- ATP + L-Glutamate + Tetrahydrofolate => ADP + Phosphate + H+ + THF-L-glutamate in the cytosol. Tetrahydrofolate:L-glutamate gamma-ligase (ADP-forming) (EC 6.3.2.17), encoded by CIG1485E_RS03940.
- ADC => Pyruvate + H+ + ABEE in the cytosol. 4-amino-4-deoxychorismate pyruvate-lyase (EC 4.1.3.38), encoded by CIG1485E_RS05745.
- ABEE + 2-Amino-4-hydroxy-6-hydroxymethyl-7-8-dihydropteridinediphosphate => PPi + H+ + Dihydropteroate in the cytosol. 2-amino-4-hydroxy-6-hydroxymethyl-7,8-dihydropteridine-diphosphate:4-aminobenzoate 2-amino-4-hydroxydihydropteridine-6-methenyltransferase (EC 2.5.1.15), encoded by CIG1485E_RS05800.
- ABEE + 6-hydroxymethyl dihydropterin <=> H2O + Dihydropteroate in the cytosol. 2-amino-4-hydroxy-6-hydroxymethyl-7,8-dihydropteridine:4-aminobenzoate 2-amino-4-hydroxydihydropteridine-6-methenyltransferase (EC 2.5.1.15), encoded by CIG1485E_RS05800.
- H2O + GTP => Formamidopyrimidine nucleoside triphosphate in the cytosol. GTP 8,9-hydrolase (EC 3.5.4.16), encoded by CIG1485E_RS07955.
- H2O + Formamidopyrimidine nucleoside triphosphate <=> Formate + H+ + 2,5-Diaminopyrimidine nucleoside triphosphate in the cytosol. formamidopyrimidine nucleoside triphosphate amidohydrolase (EC 3.5.4.16), encoded by CIG1485E_RS07955.
- 2,5-Diaminopyrimidine nucleoside triphosphate <=> 2,5-Diamino-6-(5'-triphosphoryl-3',4'-trihydroxy-2'-oxopentyl)- amino-4-oxopyrimidine in the cytosol. 2,5-Diaminopyrimidine nucleoside triphosphate mutase (EC 3.5.4.16), encoded by CIG1485E_RS07955.
- 2,5-Diamino-6-(5'-triphosphoryl-3',4'-trihydroxy-2'-oxopentyl)- amino-4-oxopyrimidine => H2O + 7,8-Dihydroneopterin 3'-triphosphate in the cytosol. 2-Amino-4-hydroxy-6-(erythro-1,2,3-trihydroxypropyl) dihydropteridine triphosphate hydrolase (EC 3.5.4.16), encoded by CIG1485E_RS07955.
- 3 H2O + 7,8-Dihydroneopterin 3'-triphosphate => 3 Phosphate + 3 H+ + Dihydroneopterin in the cytosol. 2-Amino-4-hydroxy-6-(erythro-1,2,3-trihydroxypropyl) dihydropteridine triphosphate phosphohydrolase (alkaline optimum) (EC 3.1.3.1), no gene assigned.
- Dihydroneopterin <=> Glycolaldehyde + 6-hydroxymethyl dihydropterin in the cytosol. 2-amino-4-hydroxy-6-(D-erythro-1,2,3-trihydroxypropyl)-7,8-dihydropteridine glycolaldehyde-lyase (EC 4.1.2.25), encoded by CIG1485E_RS01275.
- ATP + 6-hydroxymethyl dihydropterin <=> AMP + H+ + 2-Amino-4-hydroxy-6-hydroxymethyl-7-8-dihydropteridinediphosphate in the cytosol. ATP:2-amino-4-hydroxy-6-hydroxymethyl-7,8-dihydropteridine 6'-pyrophosphotransferase (EC 2.7.6.3), encoded by CIG1485E_RS07290.